G cgb00730 in Corynebacterium glutamicum ATCC 13032
Subsystem of cglutamicum_growth_product_cost (HamedRst/GEM-engine), a genome-scale metabolic model of Corynebacterium glutamicum ATCC 13032. It holds 33 reactions and 21 genes.

1. Adenylate kinase (ADK1), EC 2.7.4.3
   ATP + AMP <-> 2 ADP  (cytosol)
   Genes: lcl_NC_006958_1_prot_WP_003854403_1_537
   Rhea 12976, 12975; KEGG R00127; MetaNetX MNXR95450

2. Adenylate kinase (Inorganic triphosphate) (ADK2), EC 2.7.4.3
   Inorganic triphosphate + AMP <-> ADP + Diphosphate  (cytosol)
   Genes: lcl_NC_006958_1_prot_WP_003854403_1_537
   MetaNetX MNXR95451

3. Adentylate kinase (GTP) (ADK3), EC 2.7.4.4, 2.7.4.10
   GTP + AMP <-> GDP + ADP  (cytosol)
   Genes: lcl_NC_006958_1_prot_WP_003854403_1_537
   Rhea 29863, 29864; MetaNetX MNXR95452

4. Adentylate kinase (ITP) (ADK4)
   ITP + AMP <-> ADP + IDP  (cytosol)
   Genes: lcl_NC_006958_1_prot_WP_003854403_1_537
   Rhea 29869, 29870; MetaNetX MNXR95453

5. 4 amino 5 hydroxymethyl 2 methylpyrimidine synthetase (AHMMPS)
   5-amino-1-(5-phospho-D-ribosyl)imidazole + 2 H+ -> 4-Amino-5-hydroxymethyl-2-methylpyrimidine + Glycolaldehyde + Phosphate  (cytosol)
   Genes: lcl_NC_006958_1_prot_WP_011014273_1_1265
   MetaNetX MNXR95632

6. Hydroxymethylpyrimidine kinase (ATP) (HMPK1), EC 2.7.1.49
   4-Amino-5-hydroxymethyl-2-methylpyrimidine + ATP -> 4-Amino-2-methyl-5-phosphomethylpyrimidine + H+ + ADP  (cytosol)
   Genes: lcl_NC_006958_1_prot_WP_011013969_1_886 or lcl_NC_006958_1_prot_WP_011014382_1_1422 or lcl_NC_006958_1_prot_WP_011015616_1_2941
   MetaNetX MNXR143164

7. Phosphomethylpyrimidine kinase (PMPK), EC 2.7.4.7
   4-Amino-2-methyl-5-phosphomethylpyrimidine + ATP -> ADP + 2-Methyl-4-amino-5-hydroxymethylpyrimidine diphosphate  (cytosol)
   Genes: lcl_NC_006958_1_prot_WP_011014382_1_1422 or lcl_NC_006958_1_prot_WP_011015616_1_2941
   MetaNetX MNXR143305

8. Thiamine-phosphate diphosphorylase (TMPPP), EC 2.5.1.3
   4-Methyl-5-(2-phosphoethyl)-thiazole + H+ + 2-Methyl-4-amino-5-hydroxymethylpyrimidine diphosphate -> Thiamin monophosphate + Diphosphate  (cytosol)
   Genes: lcl_NC_006958_1_prot_WP_011014382_1_1422 or lcl_NC_006958_1_prot_WP_011014839_1_1934
   Rhea 22331, 22330; KEGG R03223; MetaNetX MNXR104908

9. Thiamine-phosphate kinase (TMPK), EC 2.7.4.16
   ATP + Thiamin monophosphate -> Thiamine diphosphate + ADP  (cytosol)
   Genes: lcl_NC_006958_1_prot_WP_011014287_1_1280
   Rhea 15913, 15914; KEGG R00617; MetaNetX MNXR104907

10. Hydroxymethylpyrimidine kinase (CTP) (HMPK2)
   4-Amino-5-hydroxymethyl-2-methylpyrimidine + CTP -> 4-Amino-2-methyl-5-phosphomethylpyrimidine + H+ + CDP  (cytosol)
   Genes: lcl_NC_006958_1_prot_WP_011014382_1_1422
   MetaNetX MNXR143165

11. Hydroxymethylpyrimidine kinase (UTP) (HMPK3)
   UTP + 4-Amino-5-hydroxymethyl-2-methylpyrimidine -> 4-Amino-2-methyl-5-phosphomethylpyrimidine + H+ + UDP  (cytosol)
   Genes: lcl_NC_006958_1_prot_WP_011014382_1_1422
   MetaNetX MNXR143166

12. Hydroxymethylpyrimidine kinase (GTP) (HMPK4)
   GTP + 4-Amino-5-hydroxymethyl-2-methylpyrimidine -> GDP + H+ + 4-Amino-2-methyl-5-phosphomethylpyrimidine  (cytosol)
   Genes: lcl_NC_006958_1_prot_WP_011014382_1_1422
   MetaNetX MNXR143167

13. 4 amino 5 hydroxymethyl 2 methylpyrimidine synthetase (AHMMPS_1)
   H2O + 5-amino-1-(5-phospho-D-ribosyl)imidazole -> 0.5 O2 + 4-Amino-5-hydroxymethyl-2-methylpyrimidine + Glycolaldehyde + Phosphate  (cytosol)
   Genes: lcl_NC_006958_1_prot_WP_011014273_1_1265
   MetaNetX MNXR95633

14. Alkaline phosphatase  Dihydroneopterin (AKP1), EC 3.1.3.1
   2-Amino-4-hydroxy-6-(erythro-1,2,3-trihydroxypropyl)dihydropteridine triphosphate + 3 H2O -> Dihydroneopterin + 2 H+ + 3 Phosphate  (cytosol)
   Genes: lcl_NC_006958_1_prot_WP_011015136_1_2334
   KEGG R04620; MetaNetX MNXR139295

15. Alkaline phosphatase (ALKP), EC 3.1.3.1, 3.1.3.2, 3.1.3.-
   Dihydroxyacetone phosphate + H2O -> Dihydroxyacetone + Phosphate  (cytosol)
   Genes: lcl_NC_006958_1_prot_WP_011015136_1_2334
   Rhea 51731, 51730; KEGG R01010; MetaNetX MNXR95764

16. 4-amino-2-methyl-5-phosphomethylpyrimidine synthetase (AMPMS)
   5-amino-1-(5-phospho-D-ribosyl)imidazole + H2O -> 4-Amino-2-methyl-5-phosphomethylpyrimidine + 4 H+ + 2 Formate  (cytosol)
   Genes: lcl_NC_006958_1_prot_WP_011014273_1_1265
   MetaNetX MNXR142625

17. 4-amino-2-methyl-5-phosphomethylpyrimidine synthetase (AMPMS2)
   NAD+ + H2O + 5-amino-1-(5-phospho-D-ribosyl)imidazole -> NADH + 4-Amino-2-methyl-5-phosphomethylpyrimidine + 3 H+ + 2 Formate  (cytosol)
   Genes: lcl_NC_006958_1_prot_WP_011014273_1_1265
   MetaNetX MNXR142626

18. Cysteine desulfurase (CYSDSF)
   L-Cysteine -> L-Alanine + Sulfur  (cytosol)
   Genes: lcl_NC_006958_1_prot_WP_011014220_1_1196
   MetaNetX MNXR138195

19. 1-deoxy-D-xylulose 5-phosphate synthase (DXPS), EC 2.2.1.7
   Glyceraldehyde 3-phosphate + Pyruvate + H+ -> 1-deoxy-D-xylulose 5-phosphate + CO2  (cytosol)
   Genes: lcl_NC_006958_1_prot_WP_011014741_1_1801
   Rhea 12608, 12607; KEGG R05636; MetaNetX MNXR97831

20. Thiazole phosphate synthesis (THZPSN)
   ATP + 1-deoxy-D-xylulose 5-phosphate + L-Cysteine + L-Tyrosine -> 4-Methyl-5-(2-phosphoethyl)-thiazole + 4-Hydroxy-benzyl alcohol + AMP + L-Alanine + H2O + CO2 + H+ + Diphosphate  (cytosol)
   Genes: lcl_NC_006958_1_prot_WP_003857586_1_1936 or lcl_NC_006958_1_prot_WP_003857587_1_1937 or lcl_NC_006958_1_prot_WP_003861894_1_1935 or (lcl_NC_006958_1_prot_WP_003857948_1_2411 and lcl_NC_006958_1_prot_WP_011014241_1_1228)
   MetaNetX MNXR104858

21. FAD reductase (FADRx), EC 1.5.1.37, 1.5.1.36, 1.5.1.45
   NADH + H+ + FAD -> FADH2 + NAD+  (cytosol)
   Genes: lcl_NC_006958_1_prot_WP_011014383_1_1423
   Rhea 30150, 30147; KEGG R09748; MetaNetX MNXR99215

22. Hydroxyethylthiazole kinase (HETZK), EC 2.7.1.50
   ATP + 4-Methyl-5-(2-hydroxyethyl)-thiazole -> 4-Methyl-5-(2-phosphoethyl)-thiazole + ADP + H+  (cytosol)
   Genes: lcl_NC_006958_1_prot_WP_011014383_1_1423
   Rhea 24213, 24214; KEGG R04448; MetaNetX MNXR100611

23. 4 hydroxyphenylacetate 3 monooxygenase nadh (HPA3MO), EC 1.14.14.9
   NADH + O2 + H+ + 4-Hydroxyphenylacetate -> H2O + 3-4-Dihydroxyphenylacetate + NAD+  (cytosol)
   Genes: lcl_NC_006958_1_prot_WP_011014383_1_1423
   MetaNetX MNXR95019

24. Nucleoside-triphosphatase (ATP) (NTP1), EC 3.6.4.13, 3.6.3.44, 3.6.4.12, 3.6.3.43, 3.6.4.11, 3.6.3.42, 3.6.4.10, 3.6.3.49, 3.6.3.48, 3.6.3.47, 3.6.3.46, 3.6.3.52, 3.6.3.51, 3.6.3.50, 3.6.3.12, 3.6.4.1, 3.6.3.11, 3.6.4.2, 3.6.3.10, 3.6.3.54, 3.6.4.3, 3.6.3.53, 3.6.4.4, 3.6.3.16, 3.6.4.5, 3.6.3.15, 3.6.4.6, 3.6.3.14, 3.6.4.7, 3.6.4.8, 3.6.4.9, 3.6.3.19, 3.6.3.18, 3.6.3.17, 3.6.3.23, 3.6.3.22, 3.6.3.21, 3.6.3.20, 3.6.3.27, 3.6.3.26, 3.6.3.25, 3.6.3.24, 3.6.3.29, 3.6.3.28, 3.6.3.30, 3.6.3.2, 3.6.3.34, 3.6.1.5, 3.6.3.3, 3.6.3.33, 3.6.3.32, 3.6.3.4, 3.6.3.31, 3.6.3.5, 3.6.1.8, 3.6.3.38, 3.6.3.6, 3.6.3.37, 3.6.3.7, 3.6.3.36, 3.6.3.8, 3.6.3.35, 3.6.3.9, 3.6.1.15, 3.6.3.39, 3.6.3.41, 3.6.3.40, 3.6.1.3, 3.6.3.1
   ATP + H2O -> H+ + ADP + Phosphate  (cytosol)
   Genes: lcl_NC_006958_1_prot_WP_003860004_1_1456 or lcl_NC_006958_1_prot_WP_003863555_1_738 or lcl_NC_006958_1_prot_WP_011015390_1_2673
   Rhea 13068, 13067; KEGG R00086; MetaNetX MNXR96131

25. Nucleoside-triphosphatase (ITP) (NTP10), EC 3.6.1.5, 3.6.1.-
   ITP + H2O -> H+ + IDP + Phosphate  (cytosol)
   Genes: lcl_NC_006958_1_prot_WP_003863555_1_738
   Rhea 28330, 28331; KEGG R00719; MetaNetX MNXR100892

26. Nucleoside-triphosphatase (GTP) (NTP3), EC 3.6.1.5, 3.6.5.1, 3.6.5.2, 3.6.5.3, 3.6.5.4, 3.6.5.5, 3.6.5.6, 3.6.1.15
   GTP + H2O -> GDP + H+ + Phosphate  (cytosol)
   Genes: lcl_NC_006958_1_prot_WP_003863555_1_738
   Rhea 19669, 19670; KEGG R00335; MetaNetX MNXR102043

27. Nucleoside-triphosphatase (CTP) (NTP5), EC 3.6.1.5, 3.6.1.15
   H2O + CTP -> Phosphate + H+ + CDP  (cytosol)
   Genes: lcl_NC_006958_1_prot_WP_003863555_1_738
   Rhea 29387, 29388; KEGG R00569; MetaNetX MNXR102045

28. ISC [2Fe-2S] regeneration (I2FE2SR)
   [2Fe-1S] desulfurated iron-sulfur cluster + IscU scaffold protein + IscS with bound sulfur -> IscU with bound [2Fe-2S] cluster + 4 H+ + IscS sulfur acceptor protein  (cytosol)
   Genes: lcl_NC_006958_1_prot_WP_011014094_1_1034 or lcl_NC_006958_1_prot_WP_011014220_1_1196
   MetaNetX MNXR100766

29. ISC Cysteine desulfuration (ICYSDS)
   L-Cysteine + IscS sulfur acceptor protein -> L-Alanine + IscS with bound sulfur  (cytosol)
   Genes: lcl_NC_006958_1_prot_WP_011014094_1_1034 or lcl_NC_006958_1_prot_WP_011014220_1_1196
   MetaNetX MNXR100790

30. ISC [2Fe-2S] Synthesis II (I2FE2SS2)
   IscU with bound [2Fe-2S] cluster + 2 Fe2+ + 2 IscS with bound sulfur + FADH2 -> 2 IscS sulfur acceptor protein + IscU with two bound [2Fe-2S] clusters + 6 H+ + FAD  (cytosol)
   Genes: lcl_NC_006958_1_prot_WP_011014094_1_1034 or lcl_NC_006958_1_prot_WP_011014220_1_1196
   MetaNetX MNXR100768

31. ISC [4Fe-4S] Reduction (I4FE4SR)
   IscU with two bound [2Fe-2S] clusters + 2 H+ + FADH2 -> FAD + IscU with bound [4Fe-4S] cluster  (cytosol)
   Genes: lcl_NC_006958_1_prot_WP_011014094_1_1034 or lcl_NC_006958_1_prot_WP_011014220_1_1196
   MetaNetX MNXR100770

32. ISC [4Fe-4S] Transfer (I4FE4ST)
   4 H+ + IscU with bound [4Fe-4S] cluster -> [4Fe-4S] iron-sulfur cluster + IscU scaffold protein  (cytosol)
   Genes: lcl_NC_006958_1_prot_WP_003856623_1_2089 or lcl_NC_006958_1_prot_WP_011014094_1_1034 or lcl_NC_006958_1_prot_WP_011014220_1_1196
   MetaNetX MNXR100771

33. ISC [2Fe-2S] Transfer (I2FE2ST)
   IscU with bound [2Fe-2S] cluster + 4 H+ -> [2Fe-2S] iron-sulfur cluster + IscU scaffold protein  (cytosol)
   Genes: lcl_NC_006958_1_prot_WP_003856623_1_2089 or lcl_NC_006958_1_prot_WP_011014094_1_1034 or lcl_NC_006958_1_prot_WP_011014220_1_1196
   MetaNetX MNXR100769